# Vitamin B6 metabolism - Eubacterium siraeum 70/3
KEGG pathway esu00750
Organism: Eubacterium siraeum 70/3 (Prokaryotes > Bacteria > Clostridia > unclassified Oscillospiraceae)
Genes are placed on KEGG's reference pathway by orthology. The organism may not use every step.
Class: Metabolism > Metabolism of cofactors and vitamins

Reactions
  2-Oxo-3-hydroxy-4-phosphobutanoate <=> O-Phospho-4-hydroxy-L-threonine. O-Phospho-4-hydroxy-L-threonine + 2-Oxoglutarate <=> 2-Oxo-3-hydroxy-4-phosphobutanoate + L-Glutamate (R05085, EC 2.6.1.52). Catalysed by phosphoserine aminotransferase: EUS_20560.
  D-Ribose 5-phosphate + D-Glyceraldehyde 3-phosphate + L-Glutamine => Pyridoxal phosphate. D-Ribose 5-phosphate + D-Glyceraldehyde 3-phosphate + L-Glutamine <=> Pyridoxal phosphate + L-Glutamate + 3 H2O + Orthophosphate (R10089, EC 4.3.3.6). Catalysed by pyridoxal 5'-phosphate synthase pdxS subunit: EUS_26800; pyridoxal 5'-phosphate synthase pdxT subunit: EUS_26790.
  O-Phospho-4-hydroxy-L-threonine => 4-Hydroxy-L-threonine. O-Phospho-4-hydroxy-L-threonine + H2O <=> 4-Hydroxy-L-threonine + Orthophosphate (R05086, EC 4.2.3.1). Catalysed by threonine synthase: EUS_10830.
  Pyridoxal => Pyridoxal phosphate. ATP + Pyridoxal <=> ADP + Pyridoxal phosphate (R00174, EC 2.7.1.35). Catalysed by pyridoxine kinase: EUS_06650.
  Pyridoxine => Pyridoxine phosphate. ATP + Pyridoxine <=> ADP + Pyridoxine phosphate (R01909, EC 2.7.1.35). Catalysed by pyridoxine kinase: EUS_06650.
  Pyridoxamine => Pyridoxamine phosphate. ATP + Pyridoxamine <=> ADP + Pyridoxamine phosphate (R02493, EC 2.7.1.35). Catalysed by pyridoxine kinase: EUS_06650.

Modules complete in this genome
  Pyridoxal phosphate biosynthesis, R5P + glyceraldehyde-3P + glutamine => pyridoxal-P (M00916)
